One subsystem of 698950.3 (emmamglass/Gardnerella_Pangenome), a genome-scale metabolic model of Gardnerella vaginalis 284V: 38 reactions and 53 genes.
The model file names no subsystems; reactions are grouped by the subsystem or pathway that their identifiers have in BiGG, VMH, KEGG or MetaCyc, so a group may be only a fragment of its pathway.
Gene identifiers with a prefix, such as bih:BIP78_1623, appear to be sequence matches in KEGG and can belong to other species.

reaction | equation | compartment | EC | gene rule | PMID
5'-Nucleotidase (Dcmp) | dCMP + H2O → Deoxycytidine + Phosphate | cytosol | 3.1.3.-, 3.1.3.5 | bih:BIP78_1623 | -
Deoxycytidine aminohydrolase | H2O + H+ + Deoxycytidine ⇌ NH3 + Deoxyuridine | cytosol | 3.5.4.14, 3.5.4.5 | mcu:HMPREF0573_11778 | -
deoxyuridine:orthophosphate 2-deoxy-D-ribosyltransferase | Phosphate + Deoxyuridine ⇌ Uracil + deoxyribose-1-phosphate | cytosol | 2.4.2.1, 2.4.2.23, 2.4.2.3 | psyt:DSAG12_03462 | -
Uridine:Phosphate Alpha-D-Ribosyltransferase | Phosphate + Uridine ⇌ Uracil + Ribose 1-phosphate | cytosol | 2.4.2.2, 2.4.2.3 | psyt:DSAG12_03462 | -
UMP diphosphorylase | Uracil + PRPP → PPi + H+ + UMP | cytosol | 2.4.2.9 | gvg:HMPREF0421_20089 | -
Rxnqt-4150 | UMP + H2O → Uridine + Phosphate | cytosol | 3.1.3.5 | bih:BIP78_1623 | -
Cytidine Deaminase | H2O + H+ + Cytidine ⇌ NH3 + Uridine | cytosol | 3.5.4.5 | mcu:HMPREF0573_11778 | -
Ump Kinase | ATP + H+ + UMP ⇌ ADP + UDP | cytosol | 2.7.4.14, 2.7.4.22, 2.7.4.4 | gvg:HMPREF0421_20809 | -
Cytidine-5'-Monophosphate Phosphohydrolase | CMP + H2O → Cytidine + Phosphate | cytosol | 3.1.3.5, 3.1.3.91 | bih:BIP78_1623 | -
OPRT | Orotidylic acid + PPi + H+ ⇌ PRPP + Orotate | cytosol | 2.4.2.10 | bla:BLA_0674 or gvh:HMPREF9231_0811 | -
(S)-dihydroorotate:quinone oxidoreductase | Chinone + S-Dihydroorotate ⇌ Quinol + Orotate | cytosol | 1.3.5.2 | gvh:HMPREF9231_1161 | -
(S)-Dihydroorotate:Nad+ Oxidoreductase | NAD + S-Dihydroorotate ⇌ NADH + H+ + Orotate | cytosol | 1.3.1.14, 1.3.3.2 | gvg:HMPREF0421_20752 | -
UTP:RNA uridylyltransferase | PPi → UTP | cytosol | 2.7.7.48, 2.7.7.52, 2.7.7.6 | gvh:HMPREF9231_0331 or gvh:HMPREF9231_0803 or gvg:HMPREF0421_21258 or gvg:HMPREF0421_21209 | -
CTP synthase | H2O + ATP + L-Glutamine + UTP → ADP + Phosphate + L-Glutamate + CTP + 2 H+ | cytosol | 6.3.4.2 | gvg:HMPREF0421_21084 | -
CTP aminohydrolase | H2O + CTP + H+ ⇌ NH3 + UTP | cytosol | 3.5.4.13 | gvg:HMPREF0421_20194 | -
Utp:Ammonia Ligase (Adp-Forming) | ATP + NH3 + UTP → ADP + Phosphate + CTP + 2 H+ | cytosol | 6.3.4.2 | gvg:HMPREF0421_21084 | -
Ctp:Rna Cytidylyltransferase (Dna-Directed) | PPi → CTP | cytosol | 2.7.7.48, 2.7.7.6 | gvh:HMPREF9231_0331 or gvh:HMPREF9231_0803 or gvg:HMPREF0421_21258 or gvg:HMPREF0421_21209 | -
Deoxycytidine Triphosphate:Dna Deoxynucleotidyltransferase (Dna-Directed) | PPi → dCTP | cytosol | 2.7.7.7 | lsj:LSJ_0813c or gvg:HMPREF0421_20044 or gvg:HMPREF0421_20779 or sphd:HY78_02190 or gvg:HMPREF0421_21184 or hho:HydHO_0530 or sti:Sthe_0940 or brm:Bmur_2247 or gvh:HMPREF9231_1282 or gvh:HMPREF9231_0826 or gvh:HMPREF9231_0002 or gvh:HMPREF9231_0991 or gvg:HMPREF0421_20519 | -
Dctp Deaminase | H2O + H+ + dCTP ⇌ NH3 + dUTP | cytosol | 3.5.4.13 | gvg:HMPREF0421_20194 | -
Dutp Pyrophosphatase | dUTP + H2O → PPi + 2 H+ + dUMP | cytosol | 3.6.1.19, 3.6.1.23 | gvh:HMPREF9231_1158 or cst:CLOST_0588 or hadh:FRZ61_49710 or gvg:HMPREF0421_20624 | -
5'-Nucleotidase (Dump) | dUMP + H2O → Deoxyuridine + Phosphate | cytosol | 3.1.3.5 | bih:BIP78_1623 | -
ATP:dUMP phosphotransferase | ATP + H+ + dUMP ⇌ ADP + dUDP | cytosol | 2.7.4.4, 2.7.4.9 | gvg:HMPREF0421_20269 | -
2'-Deoxyuridine 5'-diphosphate:oxidized-thioredoxin | UDP + trdrd ⇌ dUDP + H2O + trdox | cytosol | 1.17.4.1 | gvg:HMPREF0421_21333 or jpo:G7058_09485 or mev:Metev_0772 or gvg:HMPREF0421_21332 | -
Thioredoxin Reductase (Nadph) | trdox + NADPH + H+ ⇌ trdrd + NADP | cytosol | 1.6.4.5, 1.8.1.9 | tsm:ASU32_13775 or cmr:Cycma_1744 or tvo:TVG1183005 or gvg:HMPREF0421_20118 | -
2'-Deoxycytidine diphosphate:oxidized-thioredoxin 2'-oxidoreductase | CDP + trdrd ⇌ dCDP + H2O + trdox | cytosol | 1.17.4.1 | gvg:HMPREF0421_21333 or jpo:G7058_09485 or mev:Metev_0772 or gvg:HMPREF0421_21332 | -
5,10-Methylenetetrahydrofolate:dUMP C-methyltransferase | 5-10-Methylenetetrahydrofolate + dUMP → dTMP + Dihydrofolate | cytosol | 2.1.1.45 | gvg:HMPREF0421_20547 | -
5'-nucleotidase (dTMP) | dTMP + H2O → Thymidine + Phosphate | cytosol | 3.1.3.35, 3.1.3.5 | bih:BIP78_1623 | -
Thymidylate Kinase | ATP + H+ + dTMP ⇌ dTDP + ADP | cytosol | 2.7.4.12, 2.7.4.13, 2.7.4.9 | gvg:HMPREF0421_20269 | -
Deoxythymidine Triphosphate:Dna Deoxynucleotidyltransferase (Dna-Directed) | PPi → TTP | cytosol | 2.7.7.7 | lsj:LSJ_0813c or gvg:HMPREF0421_20044 or gvg:HMPREF0421_20779 or sphd:HY78_02190 or gvg:HMPREF0421_21184 or hho:HydHO_0530 or sti:Sthe_0940 or brm:Bmur_2247 or gvh:HMPREF9231_1282 or gvh:HMPREF9231_0826 or gvh:HMPREF9231_0002 or gvh:HMPREF9231_0991 or gvg:HMPREF0421_20519 | -
P1,P4-Bis(5'-Uridyl)-Tetraphosphate Uridylohydrolase | UppppU + H2O → UTP + H+ + UMP | cytosol | 3.6.1.17 | pas:Pars_2202 | -
CARBPSYN-RXN | H2O + 2 ATP + L-Glutamine + H2CO3 → Carbamoylphosphate + 2 ADP + Phosphate + L-Glutamate + 2 H+ | cytosol | 6.3.5.5 | gvg:HMPREF0421_20758 or haxi:HAALTHF_04080n or gvg:HMPREF0421_20757 | -
ASPCARBTRANS-RXN | L-Aspartate + Carbamoylphosphate → N-Carbamoyl-L-aspartate + Phosphate + H+ | cytosol | 2.1.3.2 | gvg:HMPREF0421_20748 | -
Dihydroorotase | H+ + N-Carbamoyl-L-aspartate ⇌ S-Dihydroorotate + H2O | cytosol | 3.5.2.3 | gvg:HMPREF0421_20749 | -
Polyribonucleotide:Phosphate Uridylyltransferase | Phosphate → UDP | cytosol | 2.7.7.8 | gvg:HMPREF0421_20335 | -
Polyribonucleotide:Phosphate Cytidylyltransferase | Phosphate → CDP | cytosol | 2.7.7.8 | gvg:HMPREF0421_20335 | -
ATP:pseudouridine 5'-phosphotransferase | Pseudouridine + ATP ⇌ Pseudouridine 5'-phosphate + ADP + H+ | cytosol | 2.7.1.83 | gvg:HMPREF0421_21148 | -
Cytidine-5'-Monophosphate Phosphoribohydrolase | H2O + CMP ⇌ Cytosine + alpha-D-Ribose 5-phosphate | cytosol | 3.2.2.10 | prag:EKN56_03970 | -
ODCase | H+ + Orotidylic acid → CO2 + UMP | cytosol | 4.1.1.23 | gvh:HMPREF9231_0805 or gvg:HMPREF0421_20750 | -

Genes: tsm:ASU32_13775, cmr:Cycma_1744, tvo:TVG1183005, gvg:HMPREF0421_20118, bih:BIP78_1623, bla:BLA_0674, gvh:HMPREF9231_0811, gvh:HMPREF9231_0331, gvh:HMPREF9231_0803, gvg:HMPREF0421_21258, gvg:HMPREF0421_21209, lsj:LSJ_0813c, gvg:HMPREF0421_20044, gvg:HMPREF0421_20779, sphd:HY78_02190, gvg:HMPREF0421_21184, hho:HydHO_0530, sti:Sthe_0940, brm:Bmur_2247, gvh:HMPREF9231_1282, gvh:HMPREF9231_0826, gvh:HMPREF9231_0002, gvh:HMPREF9231_0991, gvg:HMPREF0421_20519, pas:Pars_2202, gvg:HMPREF0421_21084, gvg:HMPREF0421_20758, haxi:HAALTHF_04080n, gvg:HMPREF0421_20757, gvg:HMPREF0421_21333, jpo:G7058_09485, mev:Metev_0772, gvg:HMPREF0421_21332, gvg:HMPREF0421_20748, gvh:HMPREF9231_1158, cst:CLOST_0588, hadh:FRZ61_49710, gvg:HMPREF0421_20624, psyt:DSAG12_03462, gvg:HMPREF0421_20335, gvg:HMPREF0421_20749, gvg:HMPREF0421_20809, gvh:HMPREF9231_1161, mcu:HMPREF0573_11778, gvg:HMPREF0421_20269, gvg:HMPREF0421_21148, prag:EKN56_03970, gvh:HMPREF9231_0805, gvg:HMPREF0421_20750, gvg:HMPREF0421_20547, gvg:HMPREF0421_20194, gvg:HMPREF0421_20089, gvg:HMPREF0421_20752

Subsystem: Pyrimidine metabolism